Taurine and hypotaurine metabolism in Neisseria meningitidis serogroup B (strain M01-240149)
Subsystem of Path2Models BMID000000142824, a genome-scale metabolic model of Neisseria meningitidis serogroup B (strain M01-240149). It holds 5 reactions and 7 genes.
The model assigns no subsystems; reactions are grouped by the KEGG pathway of their KEGG reaction, so a group may be only a fragment of its pathway. Arrows are two-way because the pipeline did not curate directions.

1. L-glutamate:NAD+ oxidoreductase (deaminating), EC 1.4.1.2, 1.4.1.3, 1.4.1.4
   H2O + NAD(+) + L-glutamate <=> H(+) + NADH(2-) + NH4(+) + 2-oxoglutarate  (intracellular)
   Genes: NMBM01240149_0690 or NMBM01240149_0477

2. L-Alanine:NAD+ oxidoreductase (deaminating), EC 1.4.1.1
   H2O + L-alanine zwitterion + NAD(+) <=> H(+) + NADH(2-) + NH4(+) + pyruvate  (intracellular)
   Genes: NMBM01240149_0693

3. acetyl-CoA:phosphate acetyltransferase, EC 2.3.1.8
   CoA + acetyl phosphate(2-) <=> acetyl-CoA(4-) + phosphate  (intracellular)
   Genes: NMBM01240149_1465

4. (5-L-glutamyl)-peptide:taurine 5-glutamyltransferase, EC 2.3.2.2
   taurine + (5-L-Glutamyl)-peptide <=> a peptide + 5-Glutamyl-taurine  (intracellular)
   Genes: NMBM01240149_1058

5. ATP:acetate phosphotransferase, EC 2.7.2.1, 2.7.2.15
   acetyl phosphate(2-) + ADP <=> acetate + ATP  (intracellular)
   Genes: NMBM01240149_0651 or NMBM01240149_1653